KBase model GCF_000017265.1: Nicotinate and nicotinamide metabolism
Organism: Phenylobacterium zucineum HLK1
10 reactions and 12 genes.
The model file names no subsystems; reactions are grouped by the subsystem or pathway that their identifiers have in BiGG, VMH, KEGG or MetaCyc, so a group may be only a fragment of its pathway.

- H2O + Nicotinamide => NH3 + Niacin in the cytosol. Nicotinamide amidohydrolase (EC 3.5.1.19, 3.5.1.4), encoded by PHZ_RS03500.
- PPi + Nicotinate ribonucleotide <=> PRPP + Niacin in the cytosol. Nicotinate D-ribonucleotide:diphosphate phosphoribosyltransferase (EC 2.4.2.11), encoded by PHZ_RS17875 and PHZ_RS03505.
- H+ + PRPP + Quinolinate => CO2 + PPi + Nicotinate ribonucleotide in the cytosol. Nicotinate-nucleotide:pyrophosphate phosphoribosyltransferase (carboxylating) (EC 2.4.2.19), encoded by PHZ_RS14435.
- ATP + Nicotinate ribonucleotide <=> PPi + Deamido-NAD in the cytosol. ATP:nicotinamide-nucleotide adenylyltransferase (EC 2.7.7.1, 2.7.7.18), encoded by PHZ_RS01390.
- H2O + ATP + L-Glutamine + Deamido-NAD => NAD + PPi + AMP + L-Glutamate + 2 H+ in the cytosol. Deamido-NAD+:L-glutamine amido-ligase (AMP-forming) (EC 6.3.5.1), encoded by PHZ_RS10620.
- ATP + NH3 + Deamido-NAD => NAD + PPi + AMP + 2 H+ in the cytosol. deamido-NAD+:ammonia ligase (AMP-forming) (EC 6.3.1.5, 6.3.5.1), encoded by PHZ_RS10620.
- NAD + NADPH <=> NADH + NADP in the cytosol. NADPH:NAD+ oxidoreductase (B-specific) (EC 1.6.1.1, 1.6.1.2, 1.6.1.3), encoded by (PHZ_RS17215 and PHZ_RS17210) or PHZ_RS17200.
- ATP + NAD <=> NADP + ADP + H+ in the cytosol. ATP:NAD+ 2'-phosphotransferase (EC 2.7.1.23), encoded by PHZ_RS06520.
- O2 + L-Aspartate => H2O2 + H+ + Iminoaspartate in the cytosol. L-aspartate:oxygen oxidoreductase (EC 1.4.3.16), encoded by PHZ_RS14430.
- Glycerone-phosphate + Iminoaspartate => 2 H2O + Phosphate + Quinolinate in the cytosol. glycerone phosphate:iminosuccinate alkyltransferase (cyclizing) (EC 2.5.1.72), encoded by PHZ_RS14425.